One subsystem of AGORA2 Lactobacillus jensenii 115 3 CHN, a genome-scale metabolic model of Lactobacillus jensenii 115 3 CHN, version 2.01: 8 reactions and 14 genes.
Reactions are grouped by the subsystem they have in other AGORA2 strains.

reaction | equation | compartment | EC | gene rule | PMID
tRNA uracil 4-sulfurtransferase | Adenylyl-[ThiS protein] + S-sulfanylcysteine-[IscS protein] + NADPH <=> AMP + HS-[IscS protein] + NADP+ + Thiocarboxy-[ThiS protein] | cytoplasm | - | 575605.3.639_21.peg | -
thiazole phosphate synthesis | ATP + L-cysteine + 1-deoxy-D-xylulose 5-phosphate + L-tyrosine => 4-Hydroxy-benzyl alcohol + 4-Methyl-5-(2-phosphoethyl)-thiazole + L-alanine + AMP + CO2 + H2O + H+ + Diphosphate | cytoplasm | - | unknown genes and (HMPREF0974_RS03350 or WP_006586569.1 or WP_006587364.1 or HMPREF0974_RS03500 or WP_006586537.1) and unknown genes | -
Thiamin Pyrophosphokinase (Ec 2.7.6.2) | ATP + Thiamin => AMP + H+ + Thiamine diphosphate | cytoplasm | 2.7.6.2 | HMPREF0974_RS01230 | -
Thiamin Pyrophosphatase | H2O + Thiamine diphosphate => H+ + phosphate + Thiamin monophosphate | cytoplasm | 3.6.1.-, 3.6.1.15 | WP_006586373.1 | -
thiamine-phosphate kinase | ATP + Thiamin monophosphate => ADP + Thiamine diphosphate | cytoplasm | 2.7.4.16 | WP_006587329.1 or HMPREF0974_RS00475 | -
thiaminase | H2O + Thiamin => 4-Amino-5-hydroxymethyl-2-methylpyrimidine + 4-Methyl-5-(2-hydroxyethyl)-thiazole + H+ | cytoplasm | 3.5.99.2 | HMPREF0974_RS05900 or WP_006587515.1 | -
hydroxymethylpyrimidine kinase (ATP) | 4-Amino-5-hydroxymethyl-2-methylpyrimidine + ATP => 4-Amino-2-methyl-5-phosphomethylpyrimidine + ADP + H+ | cytoplasm | 2.7.1.49 | HMPREF0974_RS06085 | -
phosphomethylpyrimidine kinase | 4-Amino-2-methyl-5-phosphomethylpyrimidine + ATP => 2-Methyl-4-amino-5-hydroxymethylpyrimidine diphosphate + ADP | cytoplasm | 2.7.4.7 | 575605.3.1186_18.peg | -

Subsystem: Thiamine metabolism